One subsystem of 645463.57 (emmamglass/PATHGENN), a genome-scale metabolic model of Clostridioides difficile R20291: 13 reactions and 40 genes.
The model file names no subsystems; reactions are grouped by the subsystem or pathway that their identifiers have in BiGG, VMH, KEGG or MetaCyc, so a group may be only a fragment of its pathway.
Identifiers like cia:BEN51_10670 are KEGG genes, often of other species, which seem to stand in for this genome's matching genes.

1. Protein-N(pai)-phosphohistidine:sugar N(pai)-phosphotransferase, EC 2.7.1.69
   beta-Lactose + Protein N-pros-phosphohistidine <-> Lactose-6-phosphate + Protein histidine  (cytosol)
   Genes: cia:BEN51_10670 or erm:EYR00_14535 or sscu:CEP64_06360 or str:Sterm_3458 or san:gbs1330 or ssch:LH95_06740 or sri:SELR_04240 or stb:SGPB_0908 or cbv:U729_2187 or str:Sterm_3457 or roc:HF520_11835 or sll:SLITO_v1c06890 or csb:CLSA_c41100 or lalw:BTM29_10595 or lfm:LF20184_07460

2. Protein-N(pai)-phosphohistidine:sugar N(pai)-phosphotransferase, EC 2.7.1.69
   Dulcose + Protein N-pros-phosphohistidine <-> Galactitol 1-phosphate + Protein histidine  (cytosol)
   Genes: cdf:CD630_00410 or cdf:CD630_00430 or cdf:CD630_22820 or cdc:CD196_0043 or cdc:CD196_2168 or toc:Toce_1446 or cdc:CD196_2135 or cdc:CD196_2170 or cdf:CD630_23260 or cdc:CD196_0964 or cdc:CD196_2136

3. Protein-N(pai)-phosphohistidine:N-Acetyl-D-galactosamine N(pai)-phosphotransferase, EC 2.7.1.69
   N-Acetyl-beta-D-galactosamine + Protein N-pros-phosphohistidine <-> N-Acetyl-D-galactosamine 6-phosphate + Protein histidine  (cytosol)
   Genes: stea:C0679_02715 or arf:AR1Y2_0555

4. Stachyose Fructohydrolase, EC 3.2.1.26
   Stachyose + H2O <-> Manninotriose + D-Fructose  (cytosol)
   Genes: cdc:CD196_1725

5. Sucrose Alpha-Glucohydrolase, EC 3.2.1.10, 3.2.1.20, 3.2.1.26
   H2O + Sucrose <-> D-Fructose + ALPHA-D-GLUCOSE  (cytosol)
   Genes: cdc:CD196_1725 or cdc:CD196_0424 or bif:N288_07385

6. Raffinose Fructohydrolase, EC 3.2.1.26
   Melitose + H2O <-> Melibiose + D-Fructose  (cytosol)
   Genes: cdc:CD196_1725

7. ATP:D-tagatose-6-phosphate 1-phosphotransferase, EC 2.7.1.11, 2.7.1.144, 2.7.1.56
   D-Tagatose 6-phosphate + ATP <-> D-Tagatose 1,6-biphosphate + ADP + H+  (cytosol)
   Genes: cdc:CD196_3227 or pdc:CDIF630_03359 or cdf:CD630_31100 or cdf:CD630_33950

8. CTP:D-Tagatose 6-phosphate 1-phosphotransferase, EC 2.7.1.11
   CTP + D-Tagatose 6-phosphate <-> H+ + CDP + D-Tagatose 1,6-biphosphate  (cytosol)
   Genes: pdc:CDIF630_03359 or cdf:CD630_33950

9. ITP:D-Tagatose 6-phosphate 1-phosphotransferase, EC 2.7.1.11
   ITP + D-Tagatose 6-phosphate <-> H+ + IDP + D-Tagatose 1,6-biphosphate  (cytosol)
   Genes: pdc:CDIF630_03359 or cdf:CD630_33950

10. UTP:D-Tagatose 6-phosphate 1-phosphotransferase, EC 2.7.1.11
   UTP + D-Tagatose 6-phosphate <-> UDP + H+ + D-Tagatose 1,6-biphosphate  (cytosol)
   Genes: pdc:CDIF630_03359 or cdf:CD630_33950

11. D-Tagatose 1,6-Bisphosphate D-Glyceraldehyde-3-Phosphate-Lyase (Glycerone-Phosphate-Forming), EC 4.1.2.40
   D-Tagatose 1,6-biphosphate <-> Glycerone-phosphate + Glyceraldehyde3-phosphate  (cytosol)
   Genes: cdc:CD196_3224 or lgo:JCM16774_0618 or cdc:CD196_2866

12. UDPglucose:alpha-D-galactose-1-phosphate uridylyltransferase, EC 2.7.7.12
   D-Galactose 1-phosphate + UDP-glucose <-> UDP-galactose + Glucose-1-phosphate  (cytosol)
   Genes: cdc:CD196_1203

13. 4-epimerase, EC 5.1.3.2
   UDP-glucose <-> UDP-galactose  (cytosol)
   Genes: cdc:CD196_2555

Genes: cia:BEN51_10670, erm:EYR00_14535, sscu:CEP64_06360, str:Sterm_3458, san:gbs1330, ssch:LH95_06740, sri:SELR_04240, stb:SGPB_0908, cbv:U729_2187, str:Sterm_3457, roc:HF520_11835, sll:SLITO_v1c06890, csb:CLSA_c41100, lalw:BTM29_10595, lfm:LF20184_07460, cdc:CD196_1725, cdc:CD196_0424, bif:N288_07385, cdf:CD630_00410, cdf:CD630_00430, cdf:CD630_22820, cdc:CD196_0043, cdc:CD196_2168, toc:Toce_1446, cdc:CD196_2135, cdc:CD196_2170, cdf:CD630_23260, cdc:CD196_0964, cdc:CD196_2136, cdc:CD196_3227, pdc:CDIF630_03359, cdf:CD630_31100, cdf:CD630_33950, stea:C0679_02715, arf:AR1Y2_0555, cdc:CD196_1203, cdc:CD196_3224, lgo:JCM16774_0618, cdc:CD196_2866, cdc:CD196_2555

Subsystem: Galactose metabolism